Glyoxylate and dicarboxylate metabolism - Legionella pneumophila subsp. pneumophila LPE509
KEGG pathway lpu00630
Organism: Legionella pneumophila subsp. pneumophila LPE509 (Prokaryotes > Bacteria > other Gammaproteobacteria > Legionella)
Derived from the reference map by orthology, which does not show that the pathway is active here.
Class: Metabolism > Carbohydrate metabolism

## Glyoxylate cycle (module M00012, partly present)
1. Acetyl-CoA + Oxaloacetate <=> Citrate. Citrate + CoA <=> Acetyl-CoA + H2O + Oxaloacetate (R00351, EC 2.3.3.1, 2.3.3.5). Catalysed by citrate synthase: LPE509_01788; 2-methylcitrate synthase: LPE509_01672.
2. Citrate <=> cis-Aconitate. Citrate <=> cis-Aconitate + H2O (R01325, EC 4.2.1.3). Catalysed by aconitate hydratase A / 2-methylisocitrate dehydratase: LPE509_01503.
3. cis-Aconitate <=> Isocitrate. Isocitrate <=> cis-Aconitate + H2O (R01900, EC 4.2.1.3). Catalysed by aconitate hydratase A / 2-methylisocitrate dehydratase: LPE509_01503.
4. Isocitrate => Glyoxylate. Reaction R00479. No gene is listed for this step.
5. Acetyl-CoA + Glyoxylate => (S)-Malate. Reaction R00472 or R00473 then R10612. No gene is listed for this step.
6. (S)-Malate <=> Oxaloacetate. (S)-Malate + NAD+ <=> Oxaloacetate + NADH + H+ (R00342, EC 1.1.1.37). Catalysed by malate dehydrogenase: LPE509_00733.

## Further reactions
  Acetyl-CoA => Acetoacetyl-CoA. 2 Acetyl-CoA <=> CoA + Acetoacetyl-CoA (R00238, EC 2.3.1.9). Catalysed by acetyl-CoA C-acetyltransferase: LPE509_01362, LPE509_01599.
  Acetoacetyl-CoA => (R)-3-Hydroxybutanoyl-CoA. (R)-3-Hydroxybutanoyl-CoA + NADP+ <=> Acetoacetyl-CoA + NADPH + H+ (R01977, EC 1.1.1.36). Catalysed by acetoacetyl-CoA reductase: LPE509_01116, LPE509_02125, LPE509_02655, LPE509_02657.
  Propanoyl-CoA => (S)-Methylmalonyl-CoA. ATP + Propanoyl-CoA + HCO3- <=> ADP + Orthophosphate + (S)-Methylmalonyl-CoA (R01859, EC 6.4.1.3). Catalysed by propionyl-CoA carboxylase beta subunit: LPE509_00868.
  2-Phosphoglycolate => Glycolate. 2-Phosphoglycolate + H2O <=> Glycolate + Orthophosphate (R01334, EC 3.1.3.18). Catalysed by phosphoglycolate phosphatase: LPE509_00800.
  Glycine => L-Serine. 5,10-Methylenetetrahydrofolate + Glycine + H2O <=> Tetrahydrofolate + L-Serine (R00945, EC 2.1.2.1). Catalysed by glycine hydroxymethyltransferase: LPE509_02487.
  Glycine => Ammonia. Glycine + Tetrahydrofolate + NAD+ <=> 5,10-Methylenetetrahydrofolate + Ammonia + CO2 + NADH + H+ (R01221, EC 1.4.1.27). Catalysed by glycine cleavage system P protein (glycine dehydrogenase) subunit 1: LPE509_03122; glycine cleavage system P protein (glycine dehydrogenase) subunit 2: LPE509_03124; dihydrolipoyl dehydrogenase: LPE509_01700; glycine cleavage system T protein (aminomethyltransferase): LPE509_03120; glycine cleavage system H protein: LPE509_03121.
  Formate <=> CO2. Formate + NAD+ <=> H+ + CO2 + NADH (R00519, EC 1.17.1.9). Catalysed by formate dehydrogenase: LPE509_02940.
  L-Glutamate => L-Glutamine. ATP + L-Glutamate + Ammonia <=> ADP + Orthophosphate + L-Glutamine (R00253, EC 6.3.1.2). Catalysed by glutamine synthetase: LPE509_00838, LPE509_01839.
  Acetate => Acetyl-CoA. ATP + Acetate + CoA <=> AMP + Diphosphate + Acetyl-CoA (R00235, EC 6.2.1.1). Catalysed by acetyl-CoA synthetase: LPE509_03111.
  4-Hydroxy-2-oxoglutarate <=> Pyruvate + Glyoxylate (R00470, EC 4.1.3.42). Catalysed by 2-dehydro-3-deoxyphosphogluconate aldolase / (4S)-4-hydroxy-2-oxoglutarate aldolase: LPE509_02271, LPE509_02802.

## Modules complete in this genome
  Glycine cleavage system (M00621)
